One subsystem of AGORA2 Bacillus cereus B4264, a genome-scale metabolic model of Bacillus cereus B4264, version 2.01: 4 reactions and 1 gene.

reaction | equation | compartment | EC | gene rule | PMID
GD1b synthase | CMP-N-acetyl-beta-neuraminate(2-) + ganglioside GM1 <-> CMP + GD1b + H+ | cytosol | - | BCB4264_RS21120 | -
GD2 synthase | N-Acetyl-D-galactosaminyl-1,4-beta-N-acetylneuraminyl-2,3-alpha-D- galactosyl-1,4-beta-D-glucosylceramide + CMP-N-acetyl-beta-neuraminate(2-) <-> CMP + GD2 + H+ | cytosol | - | BCB4264_RS21120 | -
GQ1 synthase | CMP-N-acetyl-beta-neuraminate(2-) + GT1a <-> CMP + GQ1 + H+ | cytosol | - | BCB4264_RS21120 | -
GT1b synthase | CMP-N-acetyl-beta-neuraminate(2-) + N-acetylneuraminosyl-D-galactosyl-N-acetyl-D-galactosaminyl-(N-acetylneuraminosyl)-D-galactosyl-D-glucosylceramide dianion <-> CMP + GT1b + H+ | cytosol | - | BCB4264_RS21120 | -

Subsystem: O-glycan degradation